One subsystem of Gut microbiome atlas model msp_0543c, a genome-scale metabolic model of Alistipes sp. CHKCI003 (metagenomic species pangenome msp_0543c): 15 reactions.
The model file names no subsystems; reactions are grouped by the subsystem or pathway that their identifiers have in BiGG, VMH, KEGG or MetaCyc, so a group may be only a fragment of its pathway.

- 2 NAD + CoA + Mevalonic acid <=> 2 NADH + 2 H+ + HMG-CoA in the cytosol. (R)-Mevalonate:NAD+ oxidoreductase (CoA-acetylating) (EC 1.1.1.88), no gene assigned.
- ATP + Mevalonic acid => ADP + 5-phosphomevalonate in the cytosol. ATP:(R)-mevalonate 5-phosphotransferase (EC 2.7.1.36), no gene assigned.
- ATP + 5-phosphomevalonate <=> ADP + 5-diphosphomevalonate in the cytosol. ATP:(R)-5-phosphomevalonate phosphotransferase (EC 2.7.4.2), no gene assigned.
- ATP + 5-diphosphomevalonate => ADP + Phosphate + CO2 + Isopentenyldiphosphate in the cytosol. ATP:(R)-5-diphosphomevalonate carboxy-lyase (dehydrating) (EC 4.1.1.33), no gene assigned.
- Isopentenyldiphosphate <=> DMAPP in the cytosol. Isopentenyl-diphosphate delta3-delta2-isomerase (EC 5.3.3.2), no gene assigned.
- Isopentenyldiphosphate + DMAPP => PPi + Geranyldiphosphate in the cytosol. Dimethylallyl-diphosphate:isopentenyl-diphosphate (EC 2.5.1.1, 2.5.1.10, 2.5.1.29), no gene assigned.
- Isopentenyldiphosphate + Geranyldiphosphate => PPi + Farnesyldiphosphate in the cytosol. Geranyl-diphosphate:isopentenyl-diphosphate geranyltrans-transferase (EC 2.5.1.1, 2.5.1.10, 2.5.1.29), no gene assigned.
- Isopentenyldiphosphate + Farnesyldiphosphate => PPi + Geranylgeranyl diphosphate in the cytosol. trans,trans-Farnesyl-diphosphate:isopentenyl-diphosphate (EC 2.5.1.29), no gene assigned.
- 7 Isopentenyldiphosphate + Farnesyldiphosphate => 7 PPi + all trans Decaprenyl diphosphate in the cytosol. decaprenyl synthase (EC 2.5.1.91), no gene assigned.
- 7 Isopentenyldiphosphate + trans,trans,cis-Geranylgeranyl diphosphate => 7 PPi + Bactoprenyl diphosphate in the cytosol. di-trans,poly-cis-Decaprenyl-diphosphate:isopentenyl-diphosphate (EC 2.5.1.31), no gene assigned.
- CTP + 2-C-methyl-D-erythritol4-phosphate <=> PPi + 4--cytidine5-diphospho-2-C-methyl-D-erythritol in the cytosol. CTP: 2-C-Methyl-D-erythritol 4-phosphate cytidylyltransferase (EC 2.7.7.60), no gene assigned.
- ATP + 4--cytidine5-diphospho-2-C-methyl-D-erythritol <=> ADP + 2-phospho-4--cytidine5-diphospho-2-C-methyl-D-erythritol in the cytosol. ATP: 4-(Cytidine 5'-diphospho)-2-C-methyl-D-erythritol (EC 2.7.1.148), no gene assigned.
- CMP + 2-C-methyl-D-erythritol2-4-cyclodiphosphate => 2-phospho-4--cytidine5-diphospho-2-C-methyl-D-erythritol in the cytosol. 2-Phospho-4-(cytidine 5'-diphospho)-2-C-methyl-D-erythritol (EC 4.6.1.12), no gene assigned.
- NADP + 2-C-methyl-D-erythritol4-phosphate <=> NADPH + H+ + 1-deoxy-D-xylulose5-phosphate in the cytosol. 1-Deoxy-D-xylulose-5-phosphate isomeroreductase (EC 1.1.1.267), no gene assigned.
- 2-C-methyl-D-erythritol2-4-cyclodiphosphate + 2 Reducedferredoxin <=> H2O + 1-Hydroxy-2-methyl-2-butenyl 4-diphosphate + 2 Oxidizedferredoxin in the cytosol. (E)-4-hydroxy-3-methylbut-2-en-1-yl-diphosphate:oxidized ferredoxinoxidoreductase (hydrating) (EC 1.17.7.1), no gene assigned.

Subsystem: Terpenoid backbone biosynthesis